Organism: Aeromonas hydrophila
Category: Metabolite Pathway / Metabolic
Propagated by homology from SMP0653536

Description:
The metabolism of 1-Acyl-sn-glycero-3-phosphoethanolamine compounds represents a tightly coordinated sequence of biosynthetic and degradative processes that connect lipid metabolism with central carbon pathways such as glycolysis. The pathway typically begins with the formation of glycerol 3-phosphate, generated through the NADPH-dependent reduction of dihydroxyacetone phosphate (DHAP) by glycerol-3-phosphate dehydrogenase, linking the lipid pathway to glycolytic intermediates. This glycerol 3-phosphate then serves as a foundational scaffold for phospholipid biosynthesis. In the first acylation step, glycerol-3-phosphate acyltransferase transfers an acyl group from a corresponding acyl-CoA (such as lauroyl-, myristoyl-, or palmitoyl-CoA) to the sn-1 position, producing a lysophosphatidic acid (LysoPA) species. A second acyl chain, typically unsaturated, is added at the sn-2 position by 1-acylglycerol-3-phosphate O-acyltransferase, forming a fully acylated phosphatidic acid (PA). This PA is then activated by CDP-diglyceride synthetase using cytidine triphosphate (CTP) to yield CDP-diacylglycerol (CDP-DG), a key intermediate in the biosynthesis of phospholipids. Through the action of phosphatidylserine synthase, L-serine is incorporated to form phosphatidylserine (PS), which is subsequently decarboxylated by phosphatidylserine decarboxylase to produce phosphatidylethanolamine (PE). This PE can then undergo N-acylation of its ethanolamine headgroup, catalyzed by phospholipase A1, which transfers an additional acyl group (often saturated) from an acyl-CoA to form 1-Acyl-sn-glycero-3-phosphoethanolamine (N-acyl-PE). At this point, the N-acyl-PE molecule may function as a membrane-associated signaling or structural lipid. However, it can also be routed back into central metabolism. Glycerophosphoryl diester phosphodiesterase hydrolyzes the compound to yield 1-acyl-sn-glycerol 3-phosphate, ethanolamine, and a proton. The liberated ethanolamine is further catabolized by ethanolamine ammonia-lyase, which converts it into acetaldehyde and ammonia. Acetaldehyde is then oxidized by acetaldehyde dehydrogenase in the presence of NAD⁺ and Coenzyme A to form acetyl-CoA, a core metabolic intermediate that feeds directly into the TCA cycle or glycolysis via the acetyl-CoA.

Pathway: 2-Acyl-sn-glycero-3-phosphoglycerol (N-C16:0) metabolism (SMP0681638)